AGORA2 Staphylococcus aureus subsp aureus IS 88: Urea cycle
Organism: Staphylococcus aureus subsp aureus IS 88
6 reactions and 7 genes.

1. N-acetylglutamate synthase (ACGS), EC 2.3.1.1
   Acetyl-CoA + L-glutamate -> N-acetyl-L-glutamate(2-) + CoA + H+  (cytosol)
   Genes: 904778.3.164_19_1.peg or 904778.3.164_19_1.peg

2. Acetylornithine deacetylase, reversible (ACODAr), EC 3.5.1.14, 3.5.1.16
   N(2)-acetyl-L-ornithine + H2O <-> Acetate + Ornithine  (cytosol)
   Genes: 904778.3.162_8.peg or 904778.3.1938.peg

3. ornithine carbamoyltransferase (OCBT), EC 2.1.3.3
   Carbamoyl phosphate + Ornithine <-> L-citrulline + H+ + phosphate  (cytosol)
   Genes: 904778.3.1335_21.peg or 904778.3.2568_21.peg

4. N-acetyl-g-glutamyl-phosphate reductase (AGPR), EC 1.2.1.38
   2-acetamido-5-oxopentanoate + NADP+ + phosphate <-> N-acetyl-L-gamma-glutamyl phosphate(3-) + H+ + NADPH  (cytosol)
   Genes: 904778.3.165.peg

5. Arginase (ARGN), EC 3.5.3.1
   L-arginine + H2O -> Ornithine + Urea  (cytosol)
   Genes: IS88_RS06495

6. Spermidine Synthase (SPMS), EC 2.5.1.16
   S-Adenosylmethioninamine + Putrescine -> 5-Methylthioadenosine + H+ + Spermidine  (cytosol)